Galactose metabolism in Escherichia coli KTE196
Subsystem of AGORA2 Escherichia coli KTE196, a genome-scale metabolic model of Escherichia coli KTE196, version 2.01. It holds 12 reactions and 18 genes.

reaction | equation | compartment | EC | gene rule | PMID
DDPGALA: 2-dehydro-3-deoxy-6-phosphogalactonate aldolase | 2-Dehydro-3-deoxy-D-galactonate 6-phosphate <-> Glyceraldehyde 3-phosphate + Pyruvate | cytosol | 4.1.2.21 | A153_RS03525 | -
TGBPA: Tagatose-bisphosphate aldolase | D-Tagatose 1,6-biphosphate <-> Dihydroxyacetone phosphate + Glyceraldehyde 3-phosphate | cytosol | 4.1.2.40 | A153_RS03150 | -
GAL6PI: galactose-6-phosphate isomerase | 6-Phospho-D-galactose <-> D-Tagatose 6-phosphate | cytosol | 5.3.1.26 | WP_000151734.1 or A153_RS18480 | -
GLTPD: Galactitol-1-phosphate dehydrogenase | Galactitol 1-phosphate + NAD+ <-> H+ + NADH + D-Tagatose 6-phosphate | cytosol | 1.1.1.251 | (A153_RS08160 or WP_000844220.1) or (WP_000844220.1 or A153_RS08160) | -
GTLPOR: galactitol-1-phosphate:NAD+ oxidoreductase | Galactitol 1-phosphate + NAD+ <-> L-Tagatose 6-phosphate + NADH | cytosol | - | WP_000844220.1 or A153_RS08160 | -
KLGH: 3-Ketolactose galactohydrolase | 3-Ketolactose + H2O <-> 3-Keto-beta-D-galactose + beta D-glucose | cytosol | - | WP_001612474.1 or A153_RS17145 | -
LACZ: b-galactosidase | H2O + Lactose -> D-Galactose + D-glucose | cytosol | 3.2.1.23 | (A153_RS17145 or WP_001612474.1) or (WP_001612474.1 or A153_RS17145) | -
GALK: Galactokinase | ATP + D-Galactose -> ADP + D-galactopyranose 1-phosphate + H+ | cytosol | 2.7.1.6 | A153_RS15250 or WP_000053415.1 | -
GALT: Galactose-1-Phosphate Uridylyltransferase | D-galactopyranose 1-phosphate + H+ + UTP <-> Diphosphate + UDP-D-galactose(2-) | cytosol | 2.7.7.10, 2.7.7.64 | A153_RS15245 or WP_000191497.1 | -
UDPG4E: UDPglucose 4-Epimerase | UDPglucose <-> UDP-D-galactose(2-) | cytosol | 5.1.3.2 | A153_RS15240 or WP_001265443.1 | -
UGLT: UDPglucose-Hexose-1-Phosphate Uridylyltransferase | D-galactopyranose 1-phosphate + UDPglucose <-> D-Glucose 1-phosphate + UDP-D-galactose(2-) | cytosol | 2.7.7.12 | - | -
GALU: UTP-Glucose-1-Phosphate Uridylyltransferase | D-Glucose 1-phosphate + H+ + UTP <-> Diphosphate + UDPglucose | cytosol | 2.7.7.9 | A153_RS13005 or WP_000718995.1 or WP_000183060.1 or A153_RS08390 | -